Polyketide sugar unit biosynthesis - Bifidobacterium breve DSM 20213 = JCM 1192
KEGG pathway bbrd00523
Organism: Bifidobacterium breve DSM 20213 = JCM 1192 (Prokaryotes > Bacteria > Actinomycetota > Bifidobacterium)
The steps and any description are KEGG's general ones. This genome's genes are matched to them by orthology.
Class: Metabolism > Metabolism of terpenoids and polyketides

dTDP-L-Rha biosynthesis, Glc-1P => dTDP-L-Rha (module M00793, complete in this genome):
(1) D-Glucose 1-phosphate => dTDP-glucose. dTTP + D-Glucose 1-phosphate <=> Diphosphate + dTDP-glucose (R02328, EC 2.7.7.24). Catalysed by glucose-1-phosphate thymidylyltransferase: BBBR_1811.
(2) dTDP-glucose => dTDP-4-oxo-6-deoxy-D-glucose. dTDP-glucose <=> dTDP-4-oxo-6-deoxy-D-glucose + H2O (R06513, EC 4.2.1.46). Catalysed by dTDP-glucose 4,6-dehydratase: BBBR_1813.
(3) dTDP-4-oxo-6-deoxy-D-glucose <=> dTDP-4-dehydro-beta-L-rhamnose (R06514, EC 5.1.3.13). Catalysed by dTDP-4-dehydrorhamnose 3,5-epimerase/reductase: BBBR_1812.
(4) dTDP-4-dehydro-beta-L-rhamnose => dTDP-L-rhamnose. dTDP-L-rhamnose + NADP+ <=> dTDP-4-dehydro-beta-L-rhamnose + NADPH + H+ (R02777, EC 1.1.1.133). Catalysed by dTDP-4-dehydrorhamnose 3,5-epimerase/reductase: BBBR_1812.

Modules complete in this genome:
  dTDP-L-Rha biosynthesis, Glc-1P => dTDP-L-Rha (M00793)
